Path2Models BMID000000141788: Chloroalkane and chloroalkene degradation
Organism: Mycoplasma agalactiae
2 reactions and 1 gene.
The model assigns no subsystems; reactions are grouped by the KEGG pathway of their KEGG reaction, so a group may be only a fragment of its pathway. Arrows are two-way because the pipeline did not curate directions.

reaction | equation | compartment | EC | gene rule | PMID
MNXR15972_i: trans-3-Chloro-2-propene-1-ol:NAD+ oxidoreductase | H(+) + NADH(2-) + trans-3-Chloroallyl aldehyde <=> 3-chloroprop-2-en-1-ol + NAD(+) | intracellular | 1.1.1.1 | MAGa4560 | -
MNXR15973_i: cis-3-chloro-2-propene-1-ol:NAD+ oxidoreductase | H(+) + NADH(2-) + cis-3-Chloroallyl aldehyde <=> cis-3-chloroprop-2-en-1-ol + NAD(+) | intracellular | 1.1.1.1 | MAGa4560 | -